One subsystem of KEGGModel (opencobra/cobratoolbox), a genome-scale metabolic model of an organism or community that the file does not name: 17 reactions.
The model file names no subsystems; reactions are grouped by the subsystem or pathway that their identifiers have in BiGG, VMH, KEGG or MetaCyc, so a group may be only a fragment of its pathway.

- H2O + Cephalosporin C <=> ac + Deacetylcephalosporin C in the cytosol. Cephalosporin-C acetylhdrolase, no gene assigned.
- CoA + Cephalosporin C <=> Acetyl-CoA + Deacetylcephalosporin C in the cytosol. acetyl-CoA:deacetylcephalosporin-C O-acetyltransferase, no gene assigned.
- CO2 + succ + Deacetylcephalosporin C <=> O2 + akg + DAOC in the cytosol. rxn03544, no gene assigned.
- O2 + akg + Penicillin N <=> H2O + CO2 + succ + DAOC in the cytosol. penicillin-N,2-oxoglutarate:oxygen oxidoreductase (ring-expanding), no gene assigned.
- O2 + akg + O-Carbamoyl-deacetylcephalosporin C <=> CO2 + succ + 7a-Hydroxy-o-carbamoyl-deacetylcephalosporin C in the cytosol. rxn03614, no gene assigned.
- S-Adenosyl-L-homocysteine + Cephamycin C <=> amet + 7a-Hydroxy-o-carbamoyl-deacetylcephalosporin C in the cytosol. rxn03615, no gene assigned.
- akg + Cephalosporin C <=> glu-D + 7-(5-Carboxyl-5-oxopentanyl)aminocephalosporinate in the cytosol. cephalosporin-C:2-oxoglutarate aminotransferase, no gene assigned.
- H2O + O2 + Cephalosporin C <=> NH3 + h2o2 + 7-(5-Carboxyl-5-oxopentanyl)aminocephalosporinate in the cytosol. cephalosporin C:oxygen oxidoreductase (deaminating), no gene assigned.
- h2o2 + 7-(5-Carboxyl-5-oxopentanyl)aminocephalosporinate <=> H2O + CO2 + 7-Glutarylaminocephalosporanate in the cytosol. rxn05111, no gene assigned.
- H2O + 7-Glutarylaminocephalosporanate <=> Glutarate + 7-ACA in the cytosol. (7R)-7-(4-carboxybutanamido)cephalosporanate amidohydrolase, no gene assigned.
- cbp + Deacetylcephalosporin C <=> Phosphate + O-Carbamoyl-deacetylcephalosporin C in the cytosol. rxn03545, no gene assigned.
- H2O + Penam <=> Carboxylic acid + 6-Aminopenicillanate in the cytosol. Penicillin amidohydrolase, no gene assigned.
- Isopenicillin N <=> Penicillin N in the cytosol. rxn02896, no gene assigned.
- H2O + 3 ATP C10H12N5O13P3 + L-Cysteine + L-Valine + L-2-Aminoadipate <=> 3 Diphosphate + 3 AMP C10H12N5O7P + ACV in the cytosol. L-2-aminohexanedioate:L-cysteine:L-valine ligase (AMP-forming,, no gene assigned.
- O2 + ACV <=> 2 H2O + Isopenicillin N in the cytosol. rxn03327, no gene assigned.
- H2O + Acyl-CoA + Isopenicillin N <=> CoA + L-2-Aminoadipate + Penam in the cytosol. Acyl-CoA:isopenicillin N N-acyltransferase, no gene assigned.
- H2O + Penam <=> Penicilloic acid in the cytosol. Penicillin hydrolase, no gene assigned.

Subsystem: Penicillin and cephalosporin biosynthesis